bin_24_unicycler (gzampieri/coco_paper): Aromatic Compound degradation
Organism: an organism or community that the file does not name
3 reactions and 2 genes.
The model file names no subsystems; reactions are grouped by the subsystem or pathway that their identifiers have in BiGG, VMH, KEGG or MetaCyc, so a group may be only a fragment of its pathway.

1. Benzoylsuccinyl-CoA thiolase
   Coenzyme A + 4 H+ + O-Succinylbenzoyl-CoA <-> Succinyl-CoA + Benzoyl-CoA  (cytosol)

2. Succinyl:4-hydroxybenzoate CoA transferase
   4-Hydroxybenzoate + Succinyl-CoA <-> Succinate + 4 hydroxybenoyl CoA  (cytosol)

3. 4-hydroxybenzoylCoA reducatse
   6 H+ + 4 hydroxybenoyl CoA + Ferredoxin (reduced form 4:2) -> H2O + Benzoyl-CoA + Ferredoxin (oxidized form 4:2)  (cytosol)
   Genes: bin_24_unicycler__2_291 and bin_24_unicycler__2_292

Genes: bin_24_unicycler__2_291, bin_24_unicycler__2_292